One subsystem of Lactobacillus brevis ATCC 367 (Tjmoutinho/Lactobacillus), a genome-scale metabolic model of Levilactobacillus brevis ATCC 367: 49 reactions and 35 genes.
The model file names no subsystems; reactions are grouped by the subsystem or pathway that their identifiers have in BiGG, VMH, KEGG or MetaCyc, so a group may be only a fragment of its pathway.

1. ATP:CMP phosphotransferase, EC 2.7.4.14, 2.7.4.25
   ATP + CMP + H+ <-> ADP + CDP  (cytosol)
   Genes: 387344_._15_._peg_._750

2. 2'-Deoxycytidine diphosphate:oxidized-thioredoxin 2'-oxidoreductase, EC 1.17.4.1
   CDP + trdrd -> H2O + dCDP + trdox  (cytosol)
   Genes: 387344_._15_._peg_._101 and 387344_._15_._peg_._576 and 387344_._15_._peg_._577

3. ATP:dCDP phosphotransferase, EC 2.7.4.6
   ATP + dCDP <-> ADP + dCTP  (cytosol)
   Genes: 387344_._15_._peg_._1304

4. dCTP aminohydrolase (dUMP-forming), EC 3.5.4.30
   2 H2O + dCTP <-> PPi + NH3 + H+ + dUMP  (cytosol)
   Genes: 387344_._15_._peg_._276

5. ATP:deoxyuridine 5'-phosphotransferase, EC 2.7.1.21
   ATP + Deoxyuridine <-> ADP + H+ + dUMP  (cytosol)
   Genes: 387344_._15_._peg_._1232

6. ATP:dUMP phosphotransferase, EC 2.7.4.4, 2.7.4.9
   ATP + H+ + dUMP <-> ADP + dUDP  (cytosol)
   Genes: 387344_._15_._peg_._945 or 387344_._15_._peg_._946

7. ATP:dUDP phosphotransferase, EC 2.7.4.6
   ATP + dUDP <-> ADP + dUTP  (cytosol)
   Genes: 387344_._15_._peg_._1304

8. dUTP nucleotidohydrolase, EC 3.6.1.19, 3.6.1.23
   H2O + dUTP -> PPi + 2 H+ + dUMP  (cytosol)
   Genes: 387344_._15_._peg_._556

9. 2'-Deoxyuridine 5'-monophosphate phosphohydrolase, EC 3.1.3.5
   H2O + dUMP -> Phosphate + Deoxyuridine  (cytosol)
   Genes: 387344_._15_._peg_._42

10. deoxyuridine:orthophosphate 2-deoxy-D-ribosyltransferase, EC 2.4.2.1, 2.4.2.23, 2.4.2.3
   Phosphate + Deoxyuridine <-> Uracil + deoxyribose-1-phosphate  (cytosol)
   Genes: 387344_._15_._peg_._1507 or 387344_._15_._peg_._1505

11. uracil hydro-lyase (adding D-ribose 5-phosphate;pseudouridine-5'-phosphate-forming), EC 3.2.-.-, 4.2.1.70
   Uracil + ribose-5-phosphate -> H2O + Pseudouridine 5'-phosphate  (cytosol)
   Genes: (387344_._15_._peg_._1033 or 387344_._15_._peg_._744) and 387344_._15_._peg_._804

12. UMP:diphosphate phospho-alpha-D-ribosyltransferase, EC 2.4.2.9
   Uracil + PRPP -> PPi + H+ + UMP  (cytosol)
   Genes: 387344_._15_._peg_._1227 and 387344_._15_._peg_._803

13. Uridine 5'-monophosphate phosphohydrolase, EC 3.1.3.5
   H2O + UMP -> Phosphate + Uridine  (cytosol)
   Genes: 387344_._15_._peg_._42

14. Uridine:phosphate alpha-D-ribosyltransferase, EC 2.4.2.2, 2.4.2.3
   Phosphate + Uridine <-> Uracil + Ribose 1-phosphate  (cytosol)
   Genes: 387344_._15_._peg_._1505

15. Cytidine:orthophosphate alpha-D-ribosyltransferase, EC 2.4.2.2
   Phosphate + Cytidine <-> Cytosine + Ribose 1-phosphate  (cytosol)
   Genes: 387344_._15_._peg_._1505

16. Cytosine aminohydrolase, EC 3.5.4.1
   H2O + H+ + Cytosine -> NH3 + Uracil  (cytosol)
   Genes: 387344_._15_._peg_._1837

17. GTP:uridine 5'-phosphotransferase, EC 2.7.1.48
   GTP + Uridine <-> GDP + H+ + UMP  (cytosol)
   Genes: 387344_._15_._peg_._983

18. ATP:UMP phosphotransferase, EC 2.7.4.14, 2.7.4.22, 2.7.4.4
   ATP + H+ + UMP <-> ADP + UDP  (cytosol)
   Genes: 387344_._15_._peg_._1582 or (387344_._15_._peg_._945 or 387344_._15_._peg_._946)

19. ATP:uridine 5'-phosphotransferase, EC 2.7.1.48
   ATP + Uridine <-> ADP + H+ + UMP  (cytosol)
   Genes: 387344_._15_._peg_._983

20. ITP:uridine 5'-phosphotransferase, EC 2.7.1.48
   ITP + Uridine <-> H+ + IDP + UMP  (cytosol)
   Genes: 387344_._15_._peg_._983

21. ITP:cytidine 5'-phosphotransferase, EC 2.7.1.48
   ITP + Cytidine <-> CMP + H+ + IDP  (cytosol)
   Genes: 387344_._15_._peg_._750

22. 5,10-Methylenetetrahydrofolate:dUMP C-methyltransferase, EC 2.1.1.45
   5-10-Methylenetetrahydrofolate + dUMP -> dTMP + Dihydrofolate  (cytosol)
   Genes: 387344_._15_._peg_._759

23. Thymidylate 5'-phosphohydrolase, EC 3.1.3.35, 3.1.3.5
   H2O + dTMP -> Phosphate + Thymidine  (cytosol)
   Genes: 387344_._15_._peg_._42

24. ATP:thymidine 5'-phosphotransferase, EC 2.7.1.21
   ATP + Thymidine <-> ADP + H+ + dTMP  (cytosol)
   Genes: 387344_._15_._peg_._1232

25. ATP:dTMP phosphotransferase, EC 2.7.4.12, 2.7.4.13, 2.7.4.9
   ATP + H+ + dTMP <-> ADP + dTDP  (cytosol)
   Genes: 387344_._15_._peg_._585

26. ATP:dTDP phosphotransferase, EC 2.7.4.6
   ATP + dTDP <-> ADP + TTP  (cytosol)
   Genes: 387344_._15_._peg_._1304

27. ATP:dCMP phosphotransferase, EC 2.7.4.14, 2.7.4.25
   ATP + H+ + dCMP <-> ADP + dCDP  (cytosol)
   Genes: 387344_._15_._peg_._750

28. NADPH:oxidized-thioredoxin oxidoreductase, EC 1.6.4.5, 1.8.1.9
   NADPH + H+ + trdox <-> NADP + trdrd  (cytosol)
   Genes: 387344_._15_._peg_._1723 or 387344_._15_._peg_._625

29. 2'-Deoxyuridine 5'-diphosphate:oxidized-thioredoxin 2'-oxidoreductase, EC 1.17.4.1
   UDP + trdrd -> H2O + dUDP + trdox  (cytosol)
   Genes: 387344_._15_._peg_._101 and 387344_._15_._peg_._576 and 387344_._15_._peg_._577

30. ATP:CDP phosphotransferase, EC 2.7.4.6
   ATP + CDP <-> ADP + CTP  (cytosol)
   Genes: 387344_._15_._peg_._1304

31. UTP:ammonia ligase(ADP-forming), EC 6.3.4.2
   ATP + NH3 + UTP <-> ADP + Phosphate + CTP + 2 H+  (cytosol)
   Genes: 387344_._15_._peg_._477

32. 2'-Deoxycytidine 5'-monophosphate phosphohydrolase, EC 3.1.3.-, 3.1.3.5
   H2O + dCMP -> Phosphate + Deoxycytidine  (cytosol)
   Genes: 387344_._15_._peg_._42

33. Deoxycytidine aminohydrolase, EC 3.5.4.14, 3.5.4.5
   H2O + H+ + Deoxycytidine -> NH3 + Deoxyuridine  (cytosol)
   Genes: 387344_._15_._peg_._276 or 387344_._15_._peg_._955

34. dCMP aminohydrolase, EC 3.5.4.12
   H2O + H+ + dCMP -> NH3 + dUMP  (cytosol)
   Genes: 387344_._15_._peg_._1332

35. Orotidine-5'-phosphate:diphosphate phospho-alpha-D-ribosyl-transferase, EC 2.4.2.10
   PRPP + Orotate -> PPi + H+ + Orotidylic acid  (cytosol)
   Genes: 387344_._15_._peg_._2133

36. orotidine-5'-phosphate carboxy-lyase (UMP-forming), EC 4.1.1.23
   H+ + Orotidylic acid -> CO2 + UMP  (cytosol)
   Genes: 387344_._15_._peg_._2134

37. 2',3'-Cyclic CMP 3'-nucleotidohydrolase, EC 3.1.4.16
   H2O + 2',3'-Cyclic CMP -> H+ + 3'-CMP  (cytosol)
   Genes: 387344_._15_._peg_._2046

38. Cytidine-5'-monophosphate phosphohydrolase, EC 3.1.3.5, 3.1.3.91
   H2O + CMP -> Phosphate + Cytidine  (cytosol)
   Genes: 387344_._15_._peg_._42

39. GTP:cytidine 5'-phosphotransferase, EC 2.7.1.-, 2.7.1.48
   GTP + Cytidine <-> GDP + CMP + H+  (cytosol)
   Genes: 387344_._15_._peg_._983

40. ATP:cytidine 5'-phosphotransferase, EC 2.7.1.-, 2.7.1.213, 2.7.1.48
   ATP + Cytidine <-> ADP + CMP + H+  (cytosol)
   Genes: 387344_._15_._peg_._983

41. UTP:cytidine 5'-phosphotransferase, EC 2.7.1.48
   UTP + Cytidine <-> UDP + CMP + H+  (cytosol)
   Genes: 387344_._15_._peg_._983

42. Cytidine aminohydrolase, EC 3.5.4.5
   H2O + H+ + Cytidine -> NH3 + Uridine  (cytosol)
   Genes: 387344_._15_._peg_._276 or 387344_._15_._peg_._955

43. 2',3'-Cyclic UMP 3'-nucleotidohydrolase, EC 3.1.4.16
   H2O + 2',3'-Cyclic UMP -> H+ + 3'-UMP  (cytosol)
   Genes: 387344_._15_._peg_._2046

44. 5-Methylcytosine aminohydrolase, EC 3.5.4.1
   H2O + H+ + 5-Methylcytosine -> NH3 + Thymine  (cytosol)
   Genes: 387344_._15_._peg_._1837

45. P1,P4-bis(5'-uridyl)-tetraphosphate uridylohydrolase, EC 3.6.1.17
   H2O + UppppU -> UTP + H+ + UMP  (cytosol)
   Genes: 387344_._15_._peg_._817

46. UTP:L-glutamine amido-ligase (ADP-forming), EC 6.3.4.2
   H2O + ATP + L-Glutamine + UTP -> ADP + Phosphate + L-Glutamate + CTP + 2 H+  (cytosol)
   Genes: 387344_._15_._peg_._477

47. ATP:UDP phosphotransferase, EC 2.7.4.6
   ATP + UDP <-> ADP + UTP  (cytosol)
   Genes: 387344_._15_._peg_._1304

48. hydrogen-carbonate:L-glutamine amido-ligase (ADP-forming, carbamate-phosphorylating), EC 6.3.5.5
   H2O + 2 ATP + L-Glutamine + H2CO3 -> 2 ADP + Phosphate + L-Glutamate + 2 H+ + Carbamoylphosphate  (cytosol)
   Genes: 387344_._15_._peg_._801 and 387344_._15_._peg_._802

49. Carbamoyl-phosphate:L-aspartate carbamoyltransferase, EC 2.1.3.2
   L-Aspartate + Carbamoylphosphate -> Phosphate + H+ + N-Carbamoyl-L-aspartate  (cytosol)
   Genes: 387344_._15_._peg_._2116

Genes: 387344_._15_._peg_._750, 387344_._15_._peg_._1304, 387344_._15_._peg_._42, 387344_._15_._peg_._2134, 387344_._15_._peg_._1837, 387344_._15_._peg_._1332, 387344_._15_._peg_._2133, 387344_._15_._peg_._983, 387344_._15_._peg_._2046, 387344_._15_._peg_._1232, 387344_._15_._peg_._1033, 387344_._15_._peg_._744, 387344_._15_._peg_._804, 387344_._15_._peg_._1227, 387344_._15_._peg_._803, 387344_._15_._peg_._477, 387344_._15_._peg_._2116, 387344_._15_._peg_._817, 387344_._15_._peg_._801, 387344_._15_._peg_._802, 387344_._15_._peg_._276, 387344_._15_._peg_._1505, 387344_._15_._peg_._945, 387344_._15_._peg_._946, 387344_._15_._peg_._955, 387344_._15_._peg_._101, 387344_._15_._peg_._576, 387344_._15_._peg_._577, 387344_._15_._peg_._1582, 387344_._15_._peg_._1507, 387344_._15_._peg_._556, 387344_._15_._peg_._585, 387344_._15_._peg_._1723, 387344_._15_._peg_._625, 387344_._15_._peg_._759

Subsystem: Pyrimidine metabolism